One subsystem of Enterobacter-Hormaechei (paromita98/RECONSTRUCTION-OF-GENOME-SCALE-METABOLIC-MODEL), a genome-scale metabolic model of Enterobacter hormaechei: 47 reactions and 9 genes.

reaction | equation | compartment | EC | gene rule | PMID
(3R)-3-Hydroxybutanoyl-[acyl-carrier-protein] hydro-lyase | (R)-3-Hydroxybutanoyl-[acyl-carrier protein] -> H2O + But-2-enoyl-[acyl-carrier protein] | cytosol | 4.2.1.59, 4.2.1.58, 4.2.1.60, 4.2.1.61 | NZ_CP035385_1_1605070_1604555 or NZ_CP035385_1_828106_828558 | -
3-hydroxyacyl-[acyl-carrier-protein] dehydratase (n-C4:0) | (R)-3-Hydroxyacyl-[acyl-carrier protein] <-> H2O + But-2-enoyl-[acyl-carrier protein] | cytosol | 4.2.1.59, 4.2.1.58, 4.2.1.60, 4.2.1.61 | NZ_CP035385_1_1605070_1604555 or NZ_CP035385_1_828106_828558 | -
(3R)-3-Hydroxybutanoyl-[acyl-carrier-protein] hydro-lyase | D-3-Hydroxyhexanoyl-[acp] <-> H2O + (2E)-Hexenoyl-[acp] | cytosol | 4.2.1.59, 4.2.1.58, 4.2.1.60, 4.2.1.61 | NZ_CP035385_1_1605070_1604555 or NZ_CP035385_1_2785004_2783322 or NZ_CP035385_1_828106_828558 | -
Hexanoyl-[acyl-carrier protein]:oxoacyl- and enoyl-reducing and thioester-hydrolysing) | H+ + NADPH + (2E)-Hexenoyl-[acp] -> NADP + Hexanoyl-ACP | cytosol | 2.3.1.86, 2.3.1.85 | NZ_CP035385_1_2596320_2597096 or NZ_CP035385_1_2785004_2783322 | -
hexanoyl-[acyl-carrier protein]:malonyl-[acyl-carrier-protein] C-acyltransferase (decarboxylating) | H+ + Hexanoyl-ACP + Malonyl-acyl-carrierprotein- -> CO2 + 3-oxooctanoyl-acp + ACP | cytosol | 2.3.1.179, 2.3.1.41 | NZ_CP035385_1_1709717_1710667 or NZ_CP035385_1_1712845_1714083 or NZ_CP035385_1_2785004_2783322 or NZ_CP035385_1_3328157_3326952 or NZ_CP035385_1_4512008_4513222 | -
(3R)-3-Hydroxyoctanoyl-[acyl-carrier-protein]:NADP+ oxidoreductase | NADP + (R)-3-Hydroxyoctanoyl-[acyl-carrier protein] <-> H+ + NADPH + 3-oxooctanoyl-acp | cytosol | 1.1.1.100 | NZ_CP035385_1_1711628_1712359 or NZ_CP035385_1_2785004_2783322 | -
(3R)-3-Hydroxypalmitoyl-[acyl-carrier-protein] hydro-lyase | R-3-hydroxypalmitoyl-acyl-carrierprotein- <-> H2O + (2E)-Hexadecenoyl-[acp] | cytosol | 4.2.1.59, 4.2.1.58, 4.2.1.60, 4.2.1.61 | NZ_CP035385_1_1605070_1604555 or NZ_CP035385_1_2785004_2783322 or NZ_CP035385_1_828106_828558 | -
trans hexadecenoyl-[acp] reductase (NADPH, B-specific) | H+ + NADPH + (2E)-Hexadecenoyl-[acp] <-> NADP + Palmitoyl-ACP | cytosol | 1.3.1.39, 1.3.1.10 | NZ_CP035385_1_2596320_2597096 | -
3-oxoacyl-[acyl-carrier-protein] synthase (n-C18:0) | H+ + Malonyl-acyl-carrierprotein- + Palmitoyl-ACP -> CO2 + ACP + 3-Oxooctadecanoyl-[acyl-carrier protein] | cytosol | 2.3.1.179, 2.3.1.41 | NZ_CP035385_1_1712845_1714083 or NZ_CP035385_1_3328157_3326952 or NZ_CP035385_1_4512008_4513222 | -
3-oxoacyl-[acyl-carrier-protein] reductase (n-C18:0) | H+ + NADPH + 3-Oxooctadecanoyl-[acyl-carrier protein] <-> NADP + R-3-Hydroxyoctadecanoyl-acyl-carrierprotein- | cytosol | 1.1.1.100 | NZ_CP035385_1_1711628_1712359 | -
3-hydroxyacyl-[acyl-carrier-protein] dehydratase (n-C18:0) | R-3-Hydroxyoctadecanoyl-acyl-carrierprotein- -> H2O + trans-octadec-2-enoyl-[acyl-carrier protein] | cytosol | 4.2.1.59, 4.2.1.58, 4.2.1.60, 4.2.1.61 | NZ_CP035385_1_1605070_1604555 or NZ_CP035385_1_828106_828558 | -
(3R)-3-Hydroxybutanoyl-[acyl-carrier-protein] hydro-lyase | (R)-3-Hydroxyoctanoyl-[acyl-carrier protein] -> H2O + (2E)-Octenoyl-[acp] | cytosol | 4.2.1.59, 4.2.1.58, 4.2.1.60, 4.2.1.61 | NZ_CP035385_1_1605070_1604555 or NZ_CP035385_1_2785004_2783322 or NZ_CP035385_1_828106_828558 | -
Octanoyl-[acyl-carrier protein]:malonyl-CoA C-acyltransferase(decarboxylating, oxoacyl- and enoyl-reducing and thioester-hydrolysing) | H+ + NADPH + (2E)-Octenoyl-[acp] -> NADP + Octanoyl-ACP | cytosol | 2.3.1.86, 2.3.1.85 | NZ_CP035385_1_2596320_2597096 or NZ_CP035385_1_2785004_2783322 | -
Octanoyl-[acyl-carrier protein]:malonyl-[acyl-carrier-protein] C-acyltransferase (decarboxylating) | H+ + Octanoyl-ACP + Malonyl-acyl-carrierprotein- -> CO2 + 3-oxodecanoyl-acp + ACP | cytosol | 2.3.1.179, 2.3.1.41 | NZ_CP035385_1_1709717_1710667 or NZ_CP035385_1_1712845_1714083 or NZ_CP035385_1_2785004_2783322 or NZ_CP035385_1_3328157_3326952 or NZ_CP035385_1_4512008_4513222 | -
(3R)-3-Hydroxydecanoyl-[acyl-carrier-protein]:NADP+ oxidoreductase | H+ + NADPH + 3-oxodecanoyl-acp -> NADP + (R)-3-Hydroxydecanoyl-[acyl-carrier protein] | cytosol | 1.1.1.100 | NZ_CP035385_1_1711628_1712359 or NZ_CP035385_1_2785004_2783322 | -
(3R)-3-Hydroxybutanoyl-[acyl-carrier-protein] hydro-lyase | (R)-3-Hydroxydecanoyl-[acyl-carrier protein] <-> H2O + (2E)-Decenoyl-[acp] | cytosol | 4.2.1.59, 4.2.1.58, 4.2.1.60, 4.2.1.61 | NZ_CP035385_1_1605070_1604555 or NZ_CP035385_1_2785004_2783322 or NZ_CP035385_1_828106_828558 | -
(3R)-3-Hydroxypalmitoyl-[acyl-carrier-protein] hydro-lyase | HMA <-> H2O + (2E)-Tetradecenoyl-[acp] | cytosol | 4.2.1.59, 4.2.1.58, 4.2.1.60, 4.2.1.61 | NZ_CP035385_1_1605070_1604555 or NZ_CP035385_1_2785004_2783322 or NZ_CP035385_1_828106_828558 | -
(3R)-3-Hydroxypalmitoyl-[acyl-carrier-protein]:NADP+ oxidoreductase | NADP + R-3-hydroxypalmitoyl-acyl-carrierprotein- <-> H+ + NADPH + 3-oxohexadecanoyl-acp | cytosol | 1.1.1.100 | NZ_CP035385_1_1711628_1712359 or NZ_CP035385_1_2785004_2783322 | -
(3R)-3-Hydroxyhexanoyl-[acyl-carrier-protein]:NADP+ oxidoreductase | NADP + D-3-Hydroxyhexanoyl-[acp] <-> H+ + NADPH + 3-Oxohexanoyl-[acp] | cytosol | 1.1.1.100 | NZ_CP035385_1_1711628_1712359 or NZ_CP035385_1_2785004_2783322 | -
(3R)-3-Hydroxybutanoyl-[acyl-carrier protein]:NADP+ oxidoreductase | NADP + (R)-3-Hydroxybutanoyl-[acyl-carrier protein] <-> H+ + NADPH + Acetoacetyl-ACP | cytosol | 1.1.1.100 | NZ_CP035385_1_1711628_1712359 or NZ_CP035385_1_2785004_2783322 | -
(3R)-3-Hydroxydodecanoyl-[acyl-carrier-protein]:NADP+ oxidoreductase | NADP + D-3-Hydroxydodecanoyl-[acp] <-> H+ + NADPH + 3-oxododecanoyl-acp | cytosol | 1.1.1.100 | NZ_CP035385_1_1711628_1712359 or NZ_CP035385_1_2785004_2783322 | -
(3R)-3-Hydroxytetradecanoyl-[acyl-carrier-protein]:NADP+ oxidoreductase | NADP + HMA <-> H+ + NADPH + 3-oxotetradecanoyl-acp | cytosol | 1.1.1.100 | NZ_CP035385_1_1711628_1712359 or NZ_CP035385_1_2785004_2783322 | -
Tetradecanoyl-[acyl-carrier protein]:malonyl-[acyl-carrier-protein] C-acyltransferase (decarboxylating) | H+ + Myristoyl-ACP + Malonyl-acyl-carrierprotein- -> CO2 + 3-oxohexadecanoyl-acp + ACP | cytosol | 2.3.1.179, 2.3.1.41 | NZ_CP035385_1_1709717_1710667 or NZ_CP035385_1_1712845_1714083 or NZ_CP035385_1_2785004_2783322 or NZ_CP035385_1_3328157_3326952 or NZ_CP035385_1_4512008_4513222 | -
butyryl-[acyl-carrier protein]:malonyl-[acyl-carrier-protein] C-acyltransferase (decarboxylating) | H+ + Butyryl-ACP + Malonyl-acyl-carrierprotein- -> CO2 + 3-Oxohexanoyl-[acp] + ACP | cytosol | 2.3.1.179, 2.3.1.41 | NZ_CP035385_1_1709717_1710667 or NZ_CP035385_1_1712845_1714083 or NZ_CP035385_1_2785004_2783322 or NZ_CP035385_1_3328157_3326952 or NZ_CP035385_1_4512008_4513222 | -
Acyl-[acyl-carrier-protein]:malonyl-[acyl-carrier-protein] C-acyltransferase (decarboxylating) | H+ + Malonyl-acyl-carrierprotein- + Acetyl-ACP -> CO2 + Acetoacetyl-ACP + ACP | cytosol | 2.3.1.179, 2.3.1.41 | NZ_CP035385_1_1709717_1710667 or NZ_CP035385_1_1712845_1714083 or NZ_CP035385_1_2785004_2783322 or NZ_CP035385_1_3328157_3326952 or NZ_CP035385_1_4512008_4513222 | -
Decanoyl-[acyl-carrier protein]:malonyl-[acyl-carrier-protein] C-acyltransferase (decarboxylating) | H+ + Decanoyl-ACP + Malonyl-acyl-carrierprotein- -> CO2 + 3-oxododecanoyl-acp + ACP | cytosol | 2.3.1.179, 2.3.1.41 | NZ_CP035385_1_1709717_1710667 or NZ_CP035385_1_1712845_1714083 or NZ_CP035385_1_2785004_2783322 or NZ_CP035385_1_3328157_3326952 or NZ_CP035385_1_4512008_4513222 | -
Dodecanoyl-[acyl-carrier protein]: malonyl-CoA C-acyltransferase(decarboxylating, oxoacyl- and enoyl-reducing and thioester-hydrolysing) | H+ + NADPH + (2E)-Dodecenoyl-[acp] -> NADP + Dodecanoyl-ACP | cytosol | 2.3.1.86, 2.3.1.85 | NZ_CP035385_1_2596320_2597096 or NZ_CP035385_1_2785004_2783322 | -
dodecanoyl-[acyl-carrier-protein]:malonyl-[acyl-carrier-protein] C-acyltransferase (decarboxylating) | H+ + Dodecanoyl-ACP + Malonyl-acyl-carrierprotein- -> CO2 + 3-oxotetradecanoyl-acp + ACP | cytosol | 2.3.1.179, 2.3.1.41 | NZ_CP035385_1_1709717_1710667 or NZ_CP035385_1_1712845_1714083 or NZ_CP035385_1_2785004_2783322 or NZ_CP035385_1_3328157_3326952 or NZ_CP035385_1_4512008_4513222 | -
Acyl-[acyl-carrier protein]:NADP+ oxidoreductase (A-specific) | H+ + NADPH + trans-2,3-Dehydroacyl-[acyl-carrier protein] -> NADP + Acyl-[acyl-carrier protein] | cytosol | 1.3.1.39, 1.3.1.10 | NZ_CP035385_1_2596320_2597096 | -
(3R)-3-Hydroxypalmitoyl-[acyl-carrier protein] hydro-lyase | R-3-hydroxypalmitoyl-acyl-carrierprotein- <-> H2O + 2-Hexadecenoyl-[acyl-carrier protein] | cytosol | 4.2.1.59, 4.2.1.58, 4.2.1.60, 4.2.1.61 | NZ_CP035385_1_1605070_1604555 or NZ_CP035385_1_828106_828558 | -
3-oxoacyl-[acyl-carrier-protein] synthase (n-C12:1) | H+ + Malonyl-acyl-carrierprotein- + cis-dec-3-enoyl-[acyl-carrier protein] -> CO2 + ACP + 3-oxo-cis-dodec-5-enoyl-[acyl-carrier protein] | cytosol | 2.3.1.179, 2.3.1.41 | NZ_CP035385_1_1712845_1714083 or NZ_CP035385_1_3328157_3326952 or NZ_CP035385_1_4512008_4513222 | -
3-oxoacyl-[acyl-carrier-protein] reductase (n-C12:1) | H+ + NADPH + 3-oxo-cis-dodec-5-enoyl-[acyl-carrier protein] <-> NADP + (R)-3-hydroxy-cis-dodec-5-enoyl-[acyl-carrier protein] | cytosol | 1.1.1.100 | NZ_CP035385_1_1711628_1712359 | -
3-hydroxyacyl-[acyl-carrier-protein] dehydratase (n-C12:1) | (R)-3-hydroxy-cis-dodec-5-enoyl-[acyl-carrier protein] -> H2O + trans-3-cis-5-dodecenoyl-[acyl-carrier protein] | cytosol | 4.2.1.59, 4.2.1.58, 4.2.1.60, 4.2.1.61 | NZ_CP035385_1_1605070_1604555 or NZ_CP035385_1_828106_828558 | -
3-oxoacyl-[acyl-carrier-protein] synthase (n-C14:1) | H+ + Malonyl-acyl-carrierprotein- + cis-dodec-5-enoyl-[acyl-carrier protein] -> CO2 + ACP + 3-oxo-cis-myristol-7-eoyl-[acyl-carrier protein] | cytosol | 2.3.1.179, 2.3.1.41 | NZ_CP035385_1_1712845_1714083 or NZ_CP035385_1_3328157_3326952 or NZ_CP035385_1_4512008_4513222 | -
3-oxoacyl-[acyl-carrier-protein] reductase (n-C14:1) | H+ + NADPH + 3-oxo-cis-myristol-7-eoyl-[acyl-carrier protein] <-> NADP + (R)-3-hydroxy-cis-myristol-7-eoyl-[acyl-carrier protein] | cytosol | 1.1.1.100 | NZ_CP035385_1_1711628_1712359 | -
3-hydroxyacyl-[acyl-carrier-protein] dehydratase (n-C14:1) | (R)-3-hydroxy-cis-myristol-7-eoyl-[acyl-carrier protein] -> H2O + trans-3-cis-7-myristoleoyl-[acyl-carrier protein] | cytosol | 4.2.1.59, 4.2.1.58, 4.2.1.60, 4.2.1.61 | NZ_CP035385_1_1605070_1604555 or NZ_CP035385_1_828106_828558 | -
3-oxoacyl-[acyl-carrier-protein] synthase (n-C16:1) | H+ + Malonyl-acyl-carrierprotein- + Tetradecenoyl-ACP -> CO2 + ACP + 3-oxo-cis-palm-9-eoyl-[acyl-carrier protein] | cytosol | 2.3.1.179, 2.3.1.41 | NZ_CP035385_1_1712845_1714083 or NZ_CP035385_1_3328157_3326952 or NZ_CP035385_1_4512008_4513222 | -
3-oxoacyl-[acyl-carrier-protein] reductase (n-C16:1) | H+ + NADPH + 3-oxo-cis-palm-9-eoyl-[acyl-carrier protein] <-> NADP + (R)-3-hydroxy-cis-palm-9-eoyl-[acyl-carrier protein] | cytosol | 1.1.1.100 | NZ_CP035385_1_1711628_1712359 | -
3-hydroxyacyl-[acyl-carrier-protein] dehydratase (n-C16:1) | (R)-3-hydroxy-cis-palm-9-eoyl-[acyl-carrier protein] -> H2O + trans-3-cis-9-palmitoleoyl-[acyl-carrier protein] | cytosol | 4.2.1.59, 4.2.1.58, 4.2.1.60, 4.2.1.61 | NZ_CP035385_1_1605070_1604555 or NZ_CP035385_1_828106_828558 | -
3-oxoacyl-[acyl-carrier-protein] synthase (n-C18:1) | H+ + Malonyl-acyl-carrierprotein- + Hexadecenoyl-ACP -> CO2 + ACP + 3-oxo-cis-vacc-11-enoyl-[acyl-carrier protein] | cytosol | 2.3.1.179, 2.3.1.41 | NZ_CP035385_1_1712845_1714083 or NZ_CP035385_1_3328157_3326952 or NZ_CP035385_1_4512008_4513222 | -
3-oxoacyl-[acyl-carrier-protein] reductase (n-C18:1) | H+ + NADPH + 3-oxo-cis-vacc-11-enoyl-[acyl-carrier protein] <-> NADP + (R)-3-hydroxy-cis-vacc-11-enoyl-[acyl-carrier protein] | cytosol | 1.1.1.100 | NZ_CP035385_1_1711628_1712359 | -
3-hydroxyacyl-[acyl-carrier-protein] dehydratase (n-C18:1) | (R)-3-hydroxy-cis-vacc-11-enoyl-[acyl-carrier protein] -> H2O + trans-3-cis-11-vacceoyl-[acyl-carrier protein] | cytosol | 4.2.1.59, 4.2.1.58, 4.2.1.60, 4.2.1.61 | NZ_CP035385_1_1605070_1604555 or NZ_CP035385_1_828106_828558 | -
b-ketoacyl synthetase (Iso-C14:0) | 12 H+ + 8 NADPH + 4 Malonyl-acyl-carrierprotein- + Iso-C6:0 ACP -> 4 H2O + 4 CO2 + 8 NADP + 4 ACP + Iso-C14:0 ACP | cytosol | 2.3.1.179, 2.3.1.41 | NZ_CP035385_1_1712845_1714083 or NZ_CP035385_1_3328157_3326952 or NZ_CP035385_1_4512008_4513222 | -
b-ketoacyl synthetase (Iso-C15:0) | 12 H+ + 8 NADPH + 4 Malonyl-acyl-carrierprotein- + Iso-C7:0 ACP -> 4 H2O + 4 CO2 + 8 NADP + 4 ACP + iso-C15:0 ACP | cytosol | 2.3.1.179, 2.3.1.41 | NZ_CP035385_1_1712845_1714083 or NZ_CP035385_1_3328157_3326952 or NZ_CP035385_1_4512008_4513222 | -
b-ketoacyl synthetase (C15:0) | 15 H+ + 10 NADPH + 5 Malonyl-acyl-carrierprotein- + Fatty Acid (n-C5:0 ACP) -> 5 H2O + 5 CO2 + 10 NADP + 5 ACP + pentadecanoyl-ACP (n-C15:0ACP) | cytosol | 2.3.1.179, 2.3.1.41 | NZ_CP035385_1_1712845_1714083 or NZ_CP035385_1_3328157_3326952 or NZ_CP035385_1_4512008_4513222 | -
b-ketoacyl synthetase (Iso-C16:0) | 15 H+ + 10 NADPH + 5 Malonyl-acyl-carrierprotein- + Iso-C6:0 ACP -> 5 H2O + 5 CO2 + 10 NADP + 5 ACP + Iso-C16:0 ACP | cytosol | 2.3.1.179, 2.3.1.41 | NZ_CP035385_1_1712845_1714083 or NZ_CP035385_1_3328157_3326952 or NZ_CP035385_1_4512008_4513222 | -
b-ketoacyl synthetase (C17:0) | 18 H+ + 12 NADPH + 6 Malonyl-acyl-carrierprotein- + Fatty Acid (n-C5:0 ACP) -> 6 H2O + 6 CO2 + 12 NADP + 6 ACP + heptadecanoyl-ACP (n-C17:0ACP) | cytosol | 2.3.1.179, 2.3.1.41 | NZ_CP035385_1_1712845_1714083 or NZ_CP035385_1_3328157_3326952 or NZ_CP035385_1_4512008_4513222 | -

Subsystem: octanoyl-[acyl-carrier protein] biosynthesis (mitochondria, yeast)